Carbon fixation in photosynthetic organisms in Taylorella equigenitalis 14/56
Subsystem of Path2Models BMID000000142279, a genome-scale metabolic model of Taylorella equigenitalis 14/56. It holds 15 reactions and 10 genes.
The model assigns no subsystems; reactions are grouped by the KEGG pathway of their KEGG reaction, so a group may be only a fragment of its pathway. Arrows are two-way because the pipeline did not curate directions.

- D-fructofuranose 1,6-bisphosphate(4-) <=> D-glyceraldehyde 3-phosphate + glycerone phosphate in the intracellular. D-fructose-1,6-bisphosphate D-glyceraldehyde-3-phosphate-lyase (glycerone-phosphate-forming) (EC 4.1.2.13), encoded by KUK_0334.
- H(+) + NADH(2-) + 3-phosphonato-D-glyceroyl phosphate(4-) <=> D-glyceraldehyde 3-phosphate + NAD(+) + phosphate in the intracellular. D-glyceraldehyde-3-phosphate:NAD+ oxidoreductase (phosphorylating) (EC 1.2.1.12, 1.2.1.13, 1.2.1.59), encoded by KUK_0331.
- glycerone phosphate <=> D-glyceraldehyde 3-phosphate in the intracellular. D-glyceraldehyde-3-phosphate aldose-ketose-isomerase (EC 5.3.1.1), encoded by KUK_0116.
- sedoheptulose 7-phosphate(2-) + D-glyceraldehyde 3-phosphate <=> D-xylulose 5-phosphate(2-) + D-ribose 5-phosphate in the intracellular. Sedoheptulose-7-phosphate:D-glyceraldehyde-3-phosphate glycolaldehyde transferase (EC 2.2.1.1), encoded by KUK_0330.
- D-ribulose 5-phosphate(2-) <=> D-ribose 5-phosphate in the intracellular. D-ribose-5-phosphate aldose-ketose-isomerase (EC 5.3.1.20, 5.3.1.6), encoded by KUK_0996.
- D-xylulose 5-phosphate(2-) <=> D-ribulose 5-phosphate(2-) in the intracellular. D-Ribulose-5-phosphate 3-epimerase (EC 5.1.3.1), encoded by KUK_1203.
- D-xylulose 5-phosphate(2-) + D-erythrose 4-phosphate(2-) <=> D-glyceraldehyde 3-phosphate + beta-D-fructofuranose 6-phosphate(2-) in the intracellular. D-Fructose 6-phosphate:D-glyceraldehyde-3-phosphate glycolaldehyde transferase (EC 2.2.1.1), encoded by KUK_0330.
- H(+) + 3-phosphonato-D-glyceroyl phosphate(4-) + NADPH <=> NADP(+) + D-glyceraldehyde 3-phosphate + phosphate in the intracellular. D-glyceraldehyde-3-phosphate:NADP+ oxidoreductase (phosphorylating) (EC 1.2.1.13, 1.2.1.59), encoded by KUK_0331.
- CO(2) + pyruvate + NADPH <=> NADP(+) + (S)-malate in the intracellular. (S)-Malate:NADP+ oxidoreductase(oxaloacetate-decarboxylating) (EC 1.1.1.38, 1.1.1.39, 1.1.1.40, 4.1.1.3), encoded by KUK_0569.
- H(+) + NADH(2-) + oxaloacetate <=> NAD(+) + (S)-malate in the intracellular. (S)-malate:NAD+ oxidoreductase (EC 1.1.1.299, 1.1.1.37, 1.1.1.38), encoded by KUK_1306.
- NAD(+) + (S)-malate <=> NADH(2-) + CO(2) + pyruvate in the intracellular. (S)-malate:NAD+ oxidoreductase (decarboxylating) (EC 1.1.1.38, 1.1.1.39, 1.1.1.40, 4.1.1.3), encoded by KUK_0569.
- H(+) + oxaloacetate + NADPH <=> NADP(+) + (S)-malate in the intracellular. (S)-malate:NADP+ oxidoreductase (EC 1.1.1.299, 1.1.1.82), encoded by KUK_1306.
- H2O + D-fructofuranose 1,6-bisphosphate(4-) <=> beta-D-fructofuranose 6-phosphate(2-) + phosphate in the intracellular. D-Fructose-1,6-bisphosphate 1-phosphohydrolase (EC 3.1.3.11), encoded by KUK_0018.
- D-erythrose 4-phosphate(2-) + glycerone phosphate <=> sedoheptulose 1,7-bisphosphate(4-) in the intracellular. Sedoheptulose 1,7-bisphosphate D-glyceraldehyde-3-phosphate-lyase (EC 4.1.2.-, 4.1.2.13), encoded by KUK_0334.
- 3-phosphonato-D-glyceroyl phosphate(4-) + ADP <=> 3-phospho-D-glycerate + ATP in the intracellular. ATP:3-phospho-D-glycerate 1-phosphotransferase (EC 2.7.2.3), encoded by KUK_0332.